succinate to chytochrome c oxidase via cytochrome c6 in an organism or community that the file does not name
Subsystem of C_beijerinckii_13821 (DriesClose/Validation-PaRMMoSaHN), a genome-scale metabolic model of an organism or community that the file does not name. It holds 6 reactions and 6 genes.

reaction | equation | compartment | EC | gene rule | PMID
rxn08527_c0: fumarate reductase | Fumarate + Menaquinol 8 → Succinate + Menaquinone 8 | cytosol | 1.3.5.4 | (EGBHEG_01485 or EGBHEG_01490) and EGBHEG_10445 and (EGBHEG_12410 or EGBHEG_13020) and EGBHEG_17090 | -
rxn09272_c0: fumarate reductase complex (i.e. FRD, involved in anaerobic respiration, repressed in aerobic respiration) | Succinate + Ubiquinone-8 → Fumarate + Ubiquinol-8 | cytosol | 1.3.5.1 | EGBHEG_17090 | -
rxn08528_c0: fumarate reductase | Fumarate + 2-Demethylmenaquinol 8 → Succinate + 2-Demethylmenaquinone 8 | cytosol | 1.3.5.4 | (EGBHEG_01485 or EGBHEG_01490) and EGBHEG_10445 and (EGBHEG_12410 or EGBHEG_13020) and EGBHEG_17090 | -
rxn09417_c0: Succinic dehydrogenase | Succinate + Ubiquinone-6 → Fumarate + Ubiquinol-6 | cytosol | 1.3.5.1 | EGBHEG_17090 | -
rxn13706_c0: succinate dehydrogenase (menaquinol 7:0 proton) | Fumarate [cytosol] + mql7 [extracellular space] ⇌ Succinate [cytosol] + Menaquinone 7 [extracellular space] | several | 1.3.5.4 | (EGBHEG_01485 or EGBHEG_01490) and EGBHEG_10445 and (EGBHEG_12410 or EGBHEG_13020) and EGBHEG_17090 | -
rxn13707_c0: succinate dehydrogenase (methylmenaquinol 7: 0proton) | Fumarate [cytosol] + methymenaquinol 7 [extracellular space] → Succinate [cytosol] + methylmenaquinone 7 [extracellular space] | several | 1.3.5.4 | (EGBHEG_01485 or EGBHEG_01490) and EGBHEG_10445 and (EGBHEG_12410 or EGBHEG_13020) and EGBHEG_17090 | -